Lactobacillus plantarum AY01 (Tjmoutinho/Lactobacillus): beta-Alanine metabolism
Organism: Lactiplantibacillus plantarum AY01
3 reactions and 3 genes.
The model file names no subsystems; reactions are grouped by the subsystem or pathway that their identifiers have in BiGG, VMH, KEGG or MetaCyc, so a group may be only a fragment of its pathway.

reaction | equation | compartment | EC | gene rule | PMID
rxn00658_c: N-Acetyl-beta-alanine amidohydrolase | H2O + N-Acetyl-beta-alanine ⇌ Acetate + beta-Alanine | cytosol | 3.5.1.21 | 1358413_._3_._peg_._1220 | -
rxn02182_c: beta-alanyl-CoA ammonia-lyase (acryloyl-CoA-forming) | beta-Alanyl-CoA ⇌ NH3 + Acrylyl-CoA | cytosol | 4.3.1.6 | 1358413_._3_._peg_._1421 | -
rxn00346_c: L-aspartate 1-carboxy-lyase (beta-alanine-forming) | L-Aspartate + H+ → CO2 + beta-Alanine | cytosol | 4.1.1.11, 4.1.1.15 | 1358413_._3_._peg_._2538 | -